bin58.mdl (vicru93/Community-scale-metabolic-modelling-in-AD): beta-Alanine metabolism
Organism: an organism or community that the file does not name
3 reactions and 6 genes.
The model file names no subsystems; reactions are grouped by the subsystem or pathway that their identifiers have in BiGG, VMH, KEGG or MetaCyc, so a group may be only a fragment of its pathway.

1. L-aspartate 1-carboxy-lyase (beta-alanine-forming) (rxn00346_c0), EC 4.1.1.11, 4.1.1.15
   L-Aspartate + H+ → CO2 + beta-Alanine  (cytosol)
   Genes: bin58.fa_assembly.RAST.CDS.865_mRNA and bin58.fa_assembly.RAST.CDS.865

2. 3-aminopropanal:NAD+ oxidoreductase (rxn00653_c0), EC 1.2.1.19, 1.2.1.5, 1.2.1.3, 1.2.1.-
   NADH + 2 H+ + beta-Alanine ⇌ H2O + NAD + 3-Aminopropanal  (cytosol)
   Genes: bin58.fa_assembly.RAST.CDS.628 and bin58.fa_assembly.RAST.CDS.628_mRNA

3. (R)-Pantoate:beta-alanine ligase (AMP-forming) (rxn01791_c0), EC 6.3.2.1
   ATP + beta-Alanine + Pantoate → PPi + AMP + 2 H+ + PAN  (cytosol)
   Genes: bin58.fa_assembly.RAST.CDS.866 and bin58.fa_assembly.RAST.CDS.866_mRNA